Pathway: Steroid degradation - Yersinia pseudotuberculosis IP 32953 (serotype I)
KEGG pathway yps00984
Organism: Yersinia pseudotuberculosis IP 32953 (serotype I) (Prokaryotes > Bacteria > Enterobacteria > Yersinia)
The steps and any description are KEGG's general ones. This genome's genes are matched to them by orthology.
Class: Metabolism > Xenobiotics biodegradation and metabolism

Reactions:
- 3-[(3aS,4S,5R,7aS)-5-Hydroxy-7a-methyl-1-oxooctahydro-1H-inden-4-yl]-3-oxopropanoyl-CoA => Acetyl-CoA + (3aS,4S,5R,7aS)-5-Hydroxy-7a-methyl-1-oxooctahydro-1H-indene-4-carboxyl-CoA. 3-[(3aS,4S,5R,7aS)-5-Hydroxy-7a-methyl-1-oxooctahydro-1H-inden-4-yl]-3-oxopropanoyl-CoA + CoA <=> (3aS,4S,5R,7aS)-5-Hydroxy-7a-methyl-1-oxooctahydro-1H-indene-4-carboxyl-CoA + Acetyl-CoA (R13479, EC 2.3.1.16). Catalysed by acetyl-CoA acyltransferase: fadA (YPTB0266), YPTB2637.
- 9-Carboxy-6-methyl-3,7-dioxononanoyl-CoA => Acetyl-CoA + 7-Carboxy-4-methyl-5-oxoheptanoyl-CoA. 9-Carboxy-6-methyl-3,7-dioxononanoyl-CoA + CoA <=> 7-Carboxy-4-methyl-5-oxoheptanoyl-CoA + Acetyl-CoA (R13483, EC 2.3.1.16). Catalysed by acetyl-CoA acyltransferase: fadA, YPTB2637.
- 3,24-Dioxocholest-4-en-26-oyl-CoA => Propanoyl-CoA + 3-Oxochol-4-en-24-oyl-CoA. 3,24-Dioxocholest-4-en-26-oyl-CoA + CoA <=> 3-Oxochol-4-en-24-oyl-CoA + Propanoyl-CoA (R13467, EC 2.3.1.16). Catalysed by acetyl-CoA acyltransferase: fadA, YPTB2637.
- 3,22-Dioxochol-4-en-24-oyl-CoA => Acetyl-CoA + 3-Oxopregnene-20-carboxyl-CoA. 3,22-Dioxochol-4-en-24-oyl-CoA + CoA <=> 3-Oxopregnene-20-carboxyl-CoA + Acetyl-CoA (R13471, EC 2.3.1.16). Catalysed by acetyl-CoA acyltransferase: fadA, YPTB2637.
